One subsystem of KBase model GCF_000226565.1, a genome-scale metabolic model of Brumicola nitratireducens FR1064: 9 reactions and 16 genes.
The model file names no subsystems; reactions are grouped by the subsystem or pathway that their identifiers have in BiGG, VMH, KEGG or MetaCyc, so a group may be only a fragment of its pathway.

reaction | equation | compartment | EC | gene rule | PMID
hydrogenase (ubiquinone-8: 2 protons) | 2 H+ [cytosol] + H2 [cytosol] + Ubiquinone-8 [cytosol] -> 2 H+ [extracellular space] + Ubiquinol-8 [cytosol] | several | 1.18.99.1 | GNIT_RS14005 and GNIT_RS00645 | -
succinate dehyrdogenase | FADH2 + Ubiquinone-8 -> FAD + H+ + Ubiquinol-8 | cytosol | - | (GNIT_RS09665 and GNIT_RS09660) or GNIT_RS09675 or GNIT_RS09670 | -
quinone reductase | NADH + H+ + 2-Demethylmenaquinone 8 -> NAD + 2-Demethylmenaquinol 8 | cytosol | 1.6.5.2, 1.6.5.3 | GNIT_RS06200 or GNIT_RS06650 | -
NAD(P) transhydrogenase | NADH [cytosol] + NADP [cytosol] + 2 H+ [extracellular space] <-> NAD [cytosol] + NADPH [cytosol] + 2 H+ [cytosol] | several | 1.6.1.1 | GNIT_RS01230 and GNIT_RS01220 and GNIT_RS01225 | -
lactate oxidation | L-Lactate + Ubiquinone-8 -> Pyruvate + Ubiquinol-8 | cytosol | 1.1.2.3 | GNIT_RS01415 | -
NADH dehydrogenase (menaquinone-8 & 0 protons) | NADH + H+ + Menaquinone 8 -> NAD + Menaquinol 8 | cytosol | 1.6.5.3 | GNIT_RS06200 or GNIT_RS06650 | -
cytochrome oxidase bd (menaquinol-8: 2 protons) | 0.5 O2 [cytosol] + 2 H+ [cytosol] + Menaquinol 8 [cytosol] -> H2O [cytosol] + 2 H+ [extracellular space] + Menaquinone 8 [cytosol] | several | - | GNIT_RS03490 or GNIT_RS00645 or GNIT_RS03485 or GNIT_RS00640 or GNIT_RS09675 | -
glycerol-3-phosphate dehydrogenase (menaquinone-8) | Glycerol-3-phosphate + Menaquinone 8 -> Glycerone-phosphate + Menaquinol 8 | cytosol | 1.1.99.5 | GNIT_RS06460 | -
L-Lactate dehydrogenase (menaquinone) | L-Lactate + Menaquinone 8 -> Pyruvate + Menaquinol 8 | cytosol | 1.1.2.3 | GNIT_RS01415 | -

Subsystem: Oxidative Phosphorylation